AGORA2 Blautia nov ERR2230099: Starch and sucrose metabolism
Organism: Blautia nov ERR2230099
20 reactions and 18 genes.

1. 1,4-beta-D-Glucan glucohydrolase (BGLA), EC 3.2.1.21
   cellobiose + Water → 2 D-glucose  (cytosol)
   Genes: ERR2230099.contigs.RAST.CDS.2915 or ERR2230099.contigs.RAST.CDS.1494 or ERR2230099.contigs.RAST.CDS.304 or ERR2230099.contigs.RAST.CDS.31 or ERR2230099.contigs.RAST.CDS.1109
   MetaNetX MNXR6106

2. beta-glucosidase (methyl-alpha-D-glucoside) (MADGBG), EC 3.2.1.21
   Water + alpha-Methyl-D-glucoside ⇌ D-glucose + methanol  (cytosol)
   Genes: ERR2230099.contigs.RAST.CDS.1494 or ERR2230099.contigs.RAST.CDS.2915 or ERR2230099.contigs.RAST.CDS.31 or ERR2230099.contigs.RAST.CDS.1109 or ERR2230099.contigs.RAST.CDS.304
   MetaNetX MNXR94312

3. beta-glucosidase (MBDGBG), EC 3.2.1.21
   Water + beta-Methylglucoside ⇌ D-glucose + methanol  (cytosol)
   Genes: ERR2230099.contigs.RAST.CDS.304 or ERR2230099.contigs.RAST.CDS.1109 or ERR2230099.contigs.RAST.CDS.31 or ERR2230099.contigs.RAST.CDS.2915 or ERR2230099.contigs.RAST.CDS.1494
   MetaNetX MNXR94313

4. Maltodextrin glucosidase (dextrin) (DEXTRINASE), EC 3.2.1.20
   Dextrin + 5 Water → 6 D-glucose  (cytosol)
   Genes: ERR2230099.contigs.RAST.CDS.90 or ERR2230099.contigs.RAST.CDS.1245
   MetaNetX MNXR94314

5. beta-fructofuranosidase (FFSD), EC 3.2.1.26
   Water + Sucrose 6-phosphate → D-Fructose + D-Glucose 6-phosphate  (cytosol)
   Genes: ERR2230099.contigs.RAST.CDS.2577 or ERR2230099.contigs.RAST.CDS.2779 or ERR2230099.contigs.RAST.CDS.1487
   MetaNetX MNXR82862

6. glycogen synthase (ADPGlc) (GLCS1), EC 2.4.1.21
   ADP alpha-D-glucoside(2-) → ADP + Glycogen + proton  (cytosol)
   Genes: ERR2230099.contigs.RAST.CDS.3169
   MetaNetX MNXR80378

7. glycogen phosphorylase (GLCP)
   Glycogen + hydrogenphosphate → D-Glucose 1-phosphate  (cytosol)
   Genes: ERR2230099.contigs.RAST.CDS.1422 or ERR2230099.contigs.RAST.CDS.3654
   MetaNetX MNXR93939

8. Glucose-1-phosphate cytidylyltransferase (EC 2.7.7.33) (G1PCT)
   CTP + D-Glucose 1-phosphate + proton ⇌ CDPglucose + Diphosphate  (cytosol)
   Genes: ERR2230099.contigs.RAST.CDS.2982
   MetaNetX MNXR71287

9. Isomaltose 6-alpha-D-glucanohydrolase (ISOMALT), EC 3.2.1.10
   Water + Isomaltose, Brachiose → 2 D-glucose  (cytosol)
   Genes: ERR2230099.contigs.RAST.CDS.90 or ERR2230099.contigs.RAST.CDS.1245
   MetaNetX MNXR93734

10. trehalose-6-phosphate hydrolase (TRE6PH), EC 3.2.1.93
   Water + alpha,alpha-Trehalose 6-phosphate → D-Glucose 6-phosphate + D-glucose  (cytosol)
   Genes: ERR2230099.contigs.RAST.CDS.3069
   MetaNetX MNXR93690

11. Amylomaltase (maltotriose) (AMALT1), EC 2.4.1.25
   Maltose + maltotriose → D-glucose + Maltotetraose  (cytosol)
   Genes: ERR2230099.contigs.RAST.CDS.1272 or ERR2230099.contigs.RAST.CDS.509
   MetaNetX MNXR94163

12. Amylomaltase (maltotetraose) (AMALT2), EC 2.4.1.25
   Maltose + Maltotetraose → D-glucose + maltopentaose  (cytosol)
   Genes: ERR2230099.contigs.RAST.CDS.509 or ERR2230099.contigs.RAST.CDS.1272
   MetaNetX MNXR94164

13. Amylomaltase (maltopentaose) (AMALT3), EC 2.4.1.25
   Maltose + maltopentaose → D-glucose + Maltohexaose  (cytosol)
   Genes: ERR2230099.contigs.RAST.CDS.509 or ERR2230099.contigs.RAST.CDS.1272
   MetaNetX MNXR94165

14. Amylomaltase (maltohexaose) (AMALT4), EC 2.4.1.25
   Maltose + Maltohexaose → D-glucose + maltoheptaose  (cytosol)
   Genes: ERR2230099.contigs.RAST.CDS.509 or ERR2230099.contigs.RAST.CDS.1272
   MetaNetX MNXR94166

15. Maltodextrin glucosidase (maltoheptaose) (MLTG5), EC 3.2.1.1
   Water + maltoheptaose → D-glucose + Maltohexaose  (cytosol)
   Genes: ERR2230099.contigs.RAST.CDS.90 or ERR2230099.contigs.RAST.CDS.1245
   MetaNetX MNXR94230

16. Maltodextrin glucosidase (maltohexaose) (MLTG4), EC 3.2.1.1
   Water + Maltohexaose → D-glucose + maltopentaose  (cytosol)
   Genes: ERR2230099.contigs.RAST.CDS.1245 or ERR2230099.contigs.RAST.CDS.90
   MetaNetX MNXR94229

17. Maltodextrin glucosidase (maltopentaose) (MLTG3), EC 3.2.1.1
   Water + maltopentaose → D-glucose + Maltotetraose  (cytosol)
   Genes: ERR2230099.contigs.RAST.CDS.90 or ERR2230099.contigs.RAST.CDS.1245
   MetaNetX MNXR93798

18. Maltodextrin glucosidase (maltotetraose) (MLTG2), EC 3.2.1.1
   Water + Maltotetraose → D-glucose + maltotriose  (cytosol)
   Genes: ERR2230099.contigs.RAST.CDS.1245 or ERR2230099.contigs.RAST.CDS.90
   MetaNetX MNXR94228

19. Maltodextrin Glucosidase (Maltotriose) (MLTG1), EC 3.2.1.20
   Water + maltotriose → D-glucose + Maltose  (cytosol)
   Genes: ERR2230099.contigs.RAST.CDS.1245 or ERR2230099.contigs.RAST.CDS.90
   MetaNetX MNXR101619

20. Alpha-Glucosidase (MALT), EC 3.2.1.20
   Water + Maltose → 2 D-glucose  (cytosol)
   Genes: (ERR2230099.contigs.RAST.CDS.90 or ERR2230099.contigs.RAST.CDS.1245) or ERR2230099.contigs.RAST.CDS.89
   KEGG R00028; MetaNetX MNXR101350